One subsystem of 1263760.3 (emmamglass/PATHGENN), a genome-scale metabolic model of Mycoplasmoides pneumoniae 85138: 5 reactions and 5 genes.
The model file names no subsystems; reactions are grouped by the subsystem or pathway that their identifiers have in BiGG, VMH, KEGG or MetaCyc, so a group may be only a fragment of its pathway.
The model names genes by KEGG entries, such as mpn:MPN566. These are probably homologs, not this organism's own genes.

1. Glycerophosphodiester phosphodiesterase (Glycerophosphoethanolamine), EC 3.1.4.2, 3.1.4.46
   Glycerophosphoethanolamine + H2O -> Glycerol-3-phosphate + Aminoethanol + H+  (cytosol)
   Genes: mpn:MPN566 or mpn:MPN420

2. CDPdiacylglycerol:sn-glycerol-3-phosphate 3-phosphatidyltransferase, EC 2.7.8.5
   Glycerol-3-phosphate + CDP-diacylglycerol <-> Phosphatidylglycerophosphate + CMP + H+  (cytosol)
   Genes: mpb:C985_0251

3. RXN-6841, EC 1.1.5.3, 1.1.99.5
   FAD + Glycerol-3-phosphate <-> FADH2 + Glycerone-phosphate  (cytosol)
   Genes: mpb:C985_0051

4. Sn-Glycero-3-Phosphocholine Glycerophosphohydrolase, EC 3.1.4.2, 3.1.4.46
   Glycerophosphocholine + H2O -> Choline + H+ + Glycerol-3-phosphate  (cytosol)
   Genes: mpn:MPN566 or mpn:MPN420

5. CTP:phosphatidate cytidyltransferase, EC 2.7.7.41
   CTP + 1,2-diacyl-sn-glycerol 3-phosphate <-> CDP-diacylglycerol + PPi  (cytosol)
   Genes: mpn:MPN637

Subsystem: Glycerophospholipid metabolism